A KEGG organism pathway
Organism: Ketogulonicigenium vulgare WSH-001 (Prokaryotes > Bacteria > Alphaproteobacteria > Ketogulonicigenium)
The steps and any description are KEGG's general ones. This genome's genes are matched to them by orthology.

[Reactions]
L-Tyrosine => L-Tyrosyl-tRNA(Tyr). ATP + L-Tyrosine + tRNA(Tyr) <=> AMP + Diphosphate + L-Tyrosyl-tRNA(Tyr) (R02918, EC 6.1.1.1). Catalysed by tyrosyl-tRNA synthetase: tyrS (KVU_1652).
L-Alanine => L-Alanyl-tRNA. ATP + L-Alanine + tRNA(Ala) <=> AMP + Diphosphate + L-Alanyl-tRNA (R03038, EC 6.1.1.7). Catalysed by alanyl-tRNA synthetase: alaS (KVU_0960).
L-Arginine => L-Arginyl-tRNA(Arg). ATP + L-Arginine + tRNA(Arg) <=> AMP + Diphosphate + L-Arginyl-tRNA(Arg) (R03646, EC 6.1.1.19). Catalysed by arginyl-tRNA synthetase: argS (KVU_1805).
L-Asparaginyl-tRNA(Asn) => L-Aspartyl-tRNA(Asn). L-Asparaginyl-tRNA(Asn) + L-Glutamate + Orthophosphate + ADP <=> L-Aspartyl-tRNA(Asn) + L-Glutamine + ATP + H2O (R04212, EC 6.3.5.6). Catalysed by aspartyl-tRNA(Asn)/glutamyl-tRNA(Gln) amidotransferase subunit A: gatA (KVU_0934), KVU_1385, KVU_2278; aspartyl-tRNA(Asn)/glutamyl-tRNA(Gln) amidotransferase subunit B: gatB (KVU_1207).
L-Cysteine => L-Cysteinyl-tRNA(Cys). ATP + L-Cysteine + tRNA(Cys) <=> AMP + Diphosphate + L-Cysteinyl-tRNA(Cys) (R03650, EC 6.1.1.16). Catalysed by cysteinyl-tRNA synthetase: cysS (KVU_0581).
Glutaminyl-tRNA => L-Glutamyl-tRNA(Gln). Glutaminyl-tRNA + L-Glutamate + Orthophosphate + ADP <=> L-Glutamyl-tRNA(Gln) + L-Glutamine + ATP + H2O (R03905, EC 6.3.5.7). Catalysed by aspartyl-tRNA(Asn)/glutamyl-tRNA(Gln) amidotransferase subunit A: gatA, KVU_1385, KVU_2278; aspartyl-tRNA(Asn)/glutamyl-tRNA(Gln) amidotransferase subunit B: gatB.
Glycine => Glycyl-tRNA(Gly). ATP + Glycine + tRNA(Gly) <=> AMP + Diphosphate + Glycyl-tRNA(Gly) (R03654, EC 6.1.1.14). Catalysed by glycyl-tRNA synthetase alpha chain: glyQ (KVU_1618); glycyl-tRNA synthetase beta chain: glyS (KVU_1616).
L-Histidine => L-Histidyl-tRNA(His). ATP + L-Histidine + tRNA(His) <=> AMP + Diphosphate + L-Histidyl-tRNA(His) (R03655, EC 6.1.1.21). Catalysed by histidyl-tRNA synthetase: hisS (KVU_1708).
L-Isoleucine => L-Isoleucyl-tRNA(Ile). ATP + L-Isoleucine + tRNA(Ile) <=> AMP + Diphosphate + L-Isoleucyl-tRNA(Ile) (R03656, EC 6.1.1.5). Catalysed by isoleucyl-tRNA synthetase: ileS (KVU_1239).
L-Leucine => L-Leucyl-tRNA. ATP + L-Leucine + tRNA(Leu) <=> AMP + Diphosphate + L-Leucyl-tRNA (R03657, EC 6.1.1.4). Catalysed by leucyl-tRNA synthetase: leuS (KVU_2308).
L-Lysine => L-Lysyl-tRNA. ATP + L-Lysine + tRNA(Lys) <=> AMP + Diphosphate + L-Lysyl-tRNA (R03658, EC 6.1.1.6). Catalysed by lysyl-tRNA synthetase, class I: lysK (KVU_0400).
L-Methionine => L-Methionyl-tRNA. ATP + L-Methionine + tRNA(Met) <=> AMP + Diphosphate + L-Methionyl-tRNA (R03659, EC 6.1.1.10). Catalysed by methionyl-tRNA synthetase: metG (KVU_0537).
L-Methionyl-tRNA + 10-Formyltetrahydrofolate <=> Tetrahydrofolate + N-Formylmethionyl-tRNA (R03940, EC 2.1.2.9). Catalysed by methionyl-tRNA formyltransferase: fmt (KVU_0169).
L-Phenylalanine => L-Phenylalanyl-tRNA(Phe). ATP + L-Phenylalanine + tRNA(Phe) <=> AMP + Diphosphate + L-Phenylalanyl-tRNA(Phe) (R03660, EC 6.1.1.20). Catalysed by phenylalanyl-tRNA synthetase alpha chain: pheS (KVU_2554); phenylalanyl-tRNA synthetase beta chain: pheT (KVU_2555).
L-Proline => L-Prolyl-tRNA(Pro). ATP + L-Proline + tRNA(Pro) <=> AMP + Diphosphate + L-Prolyl-tRNA(Pro) (R03661, EC 6.1.1.15). Catalysed by prolyl-tRNA synthetase: proS (KVU_0376).
L-Serine => L-Seryl-tRNA(Ser). ATP + L-Serine + tRNA(Ser) <=> AMP + Diphosphate + L-Seryl-tRNA(Ser) (R03662, EC 6.1.1.11). Catalysed by seryl-tRNA synthetase: serS (KVU_0861).
L-Threonine => L-Threonyl-tRNA(Thr). ATP + L-Threonine + tRNA(Thr) <=> AMP + Diphosphate + L-Threonyl-tRNA(Thr) (R03663, EC 6.1.1.3). Catalysed by threonyl-tRNA synthetase: thrS (KVU_0328).
L-Tryptophan => L-Tryptophanyl-tRNA(Trp). ATP + L-Tryptophan + tRNA(Trp) <=> AMP + Diphosphate + L-Tryptophanyl-tRNA(Trp) (R03664, EC 6.1.1.2). Catalysed by tryptophanyl-tRNA synthetase: trpS (KVU_0381).
L-Valine => L-Valyl-tRNA(Val). ATP + L-Valine + tRNA(Val) <=> AMP + Diphosphate + L-Valyl-tRNA(Val) (R03665, EC 6.1.1.9). Catalysed by valyl-tRNA synthetase: valS (KVU_1755).
L-Aspartate => L-Aspartyl-tRNA(Asp). tRNA(Asp) + L-Aspartate + ATP <=> L-Aspartyl-tRNA(Asp) + Diphosphate + AMP (R05577, EC 6.1.1.12). Catalysed by aspartyl-tRNA synthetase: aspS (KVU_2575).
L-Glutamate => L-Glutamyl-tRNA(Glu). tRNA(Glu) + L-Glutamate + ATP <=> L-Glutamyl-tRNA(Glu) + Diphosphate + AMP (R05578, EC 6.1.1.17). Catalysed by glutamyl-tRNA synthetase: gltX (KVU_0395), KVU_1658.
L-Serine => L-Seryl-tRNA(Sec). ATP + L-Serine + tRNA(Sec) <=> AMP + Diphosphate + L-Seryl-tRNA(Sec) (R08218, EC 6.1.1.11). Catalysed by seryl-tRNA synthetase: serS.

[Other genes on the map]
KVU_PAt0002: tRNA-Ala [K14218]
KVU_t0007: tRNA-Ala [K14218]
KVU_t0021: tRNA-Ala [K14218]
KVU_t0029: tRNA-Ala [K14218]
KVU_t0041: tRNA-Ala [K14218]
KVU_t0045: tRNA-Ala [K14218]
KVU_t0051: tRNA-Ala [K14218]
KVU_t0013: tRNA-Arg [K14219]
KVU_t0035: tRNA-Arg [K14219]
KVU_t0037: tRNA-Arg [K14219]
KVU_t0040: tRNA-Arg [K14219]
KVU_t0014: tRNA-Asn [K14220]
KVU_t0015: tRNA-Asn [K14220]
KVU_t0018: tRNA-Asp [K14221]
KVU_t0019: tRNA-Asp [K14221]
KVU_t0004: tRNA-Cys [K14222]
KVU_t0044: tRNA-Gln [K14223]
KVU_t0033: tRNA-Glu [K14224]
KVU_t0034: tRNA-Glu [K14224]
KVU_t0011: tRNA-Gly [K14225]
KVU_t0022: tRNA-Gly [K14225]
KVU_t0025: tRNA-Gly [K14225]
KVU_t0028: tRNA-His [K14226]
KVU_PAt0003: tRNA-Ile [K14227]
KVU_t0020: tRNA-Ile [K14227]
KVU_t0042: tRNA-Ile [K14227]
KVU_t0046: tRNA-Ile [K14227]
KVU_t0052: tRNA-Ile [K14227]
KVU_t0024: tRNA-Leu [K14228]
KVU_t0026: tRNA-Leu [K14228]
KVU_t0027: tRNA-Leu [K14228]
KVU_t0031: tRNA-Leu [K14228]
KVU_t0032: tRNA-Leu [K14228]
KVU_t0048: tRNA-Lys [K14229]
KVU_t0049: tRNA-Lys [K14229]
KVU_PAt0001: tRNA-Met [K14230]
KVU_t0009: tRNA-Met [K14230]
KVU_t0043: tRNA-Met [K14230]
KVU_t0047: tRNA-Met [K14230]
KVU_t0050: tRNA-Met [K14230]
KVU_t0053: tRNA-Met [K14230]
KVU_t0001: tRNA-Phe [K14231]
KVU_t0002: tRNA-Pro [K14232]
KVU_t0006: tRNA-Pro [K14232]
KVU_t0012: tRNA-Pro [K14232]
KVU_t0003: tRNA-Ser [K14233]
KVU_t0008: tRNA-Ser [K14233]
KVU_t0010: tRNA-Ser [K14233]
KVU_t0036: tRNA-Ser [K14233]
KVU_t0005: tRNA-Thr [K14234]
KVU_t0023: tRNA-Thr [K14234]
KVU_t0039: tRNA-Thr [K14234]
KVU_t0038: tRNA-Trp [K14235]
KVU_t0016: tRNA-Val [K14237]
KVU_t0017: tRNA-Val [K14237]
KVU_t0030: tRNA-Val [K14237]

This pathway is Aminoacyl-tRNA biosynthesis - Ketogulonicigenium vulgare WSH-001.
KEGG pathway kvl00970
Class: Genetic Information Processing > Translation
